One subsystem of akk_GCF_018847015.1 (Zhangjyfree/fast-mic-manuscript), a genome-scale metabolic model of an organism or community that the file does not name: 11 reactions and 3 genes.

1. (S)-Malate:CoA ligase (ADP-forming), EC 6.2.1.9
   ATP + CoA + L-Malate → Phosphate + ADP + Malyl-CoA  (cytosol)
   Genes: NZ_CP072018_1_2132 and NZ_CP072018_1_2133
   KEGG R01256; MetaNetX MNXR106887

2. Methylmalonyl-CoA epimerase, EC 5.1.99.1
   L-methylmalonyl-CoA ⇌ D-methylmalonyl-CoA  (cytosol)
   KEGG R02765; MetaNetX MNXR101657

3. (3R)-3-Hydroxyacyl-CoA:NADP+ oxidoreductase, EC 1.1.1.36
   NADP + (R)-3-Hydroxyacyl-CoA ⇌ H+ + NADPH + 3-Oxoacyl-CoA  (cytosol)
   Genes: NZ_CP072018_1_1371
   KEGG R01779; MetaNetX MNXR107165

4. 3_Hydroxybutyryl_CoA_reductase, EC 1.1.1.36
   NAD + M_3_Hydroxybutyryl_CoA ⇌ 2 H+ + NADH + Acetoacetyl-CoA  (cytosol)
   Genes: NZ_CP072018_1_1371

5. (R)-3-Hydroxybutanoyl-CoA:NADP+ oxidoreductase, EC 1.1.1.36
   H+ + NADPH + Acetoacetyl-CoA → NADP + (R)-3-Hydroxybutanoyl-CoA  (cytosol)
   Genes: NZ_CP072018_1_1371
   KEGG R01977; MetaNetX MNXR107256

6. (S)-3-Hydroxybutanoyl-CoA:NADP+ oxidoreductase, EC 1.1.1.36
   2 H+ + NADPH + Acetoacetyl-CoA → NADP + 3-Hydroxybutanoyl-CoA  (cytosol)
   Genes: NZ_CP072018_1_1371
   KEGG R05576; MetaNetX MNXR109694

7. (3R)-3-Hydroxyacyl-CoA:NADP+ oxidoreductase, EC 1.1.1.36
   H+ + NADPH + 3-Oxodecanoyl-CoA ⇌ NADP + (R)-Hydroxydecanoyl-CoA  (cytosol)
   Genes: NZ_CP072018_1_1371

8. (R)-Hydroxyacyl-CoA:NADP oxidoreductase, EC 1.1.1.36
   H+ + NADPH + 3-Oxododecanoyl-CoA ⇌ NADP + (R)-3-Hydroxydodecanoyl-CoA  (cytosol)
   Genes: NZ_CP072018_1_1371

9. (3R)-3-Hydroxyacyl-CoA:NADP+ oxidoreductase, EC 1.1.1.36
   H+ + NADPH + 3-Oxotetradecanoyl-CoA ⇌ NADP + (R)-3-hydroxytetradecanoyl-coa  (cytosol)
   Genes: NZ_CP072018_1_1371

10. (3R)-3-Hydroxyacyl-CoA:NADP+ oxidoreductase, EC 1.1.1.36
   H+ + NADPH + 3-Oxohexanoyl-CoA ⇌ NADP + (R)-Hydroxyhexanoyl-CoA  (cytosol)
   Genes: NZ_CP072018_1_1371

11. (3R)-3-Hydroxyacyl-CoA:NADP+ oxidoreductase, EC 1.1.1.36
   H+ + NADPH + 3-Oxooctanoyl-CoA ⇌ NADP + (R)-Hydroxyoctanoyl-CoA  (cytosol)
   Genes: NZ_CP072018_1_1371

Subsystem: ethylmalonyl-CoA pathway